Exchange and demand reactions in Thioalkalivibrio nitratireducens DSM 14787
Subsystem of KBase model GCF_000321415.2, a genome-scale metabolic model of Thioalkalivibrio nitratireducens DSM 14787. It holds 43 reactions.

Boundary reactions, extracellular space, leaves the system: Arsenate; CO2; Butyro-betaine; Vitamin B12r; ARSENOBETAINE; Glycerol-3-phosphate; BET; Nitrate; Hg2+; L-Lactate; Nitrite; Choline; H2S2O3; crotonobetaine; Fe(III)dicitrate; Cd2+; Arsenite; Cbl; PPi; Vitamin B12; Pb; Citrate.
Boundary reactions, extracellular space, both ways: Fe2+; Co2+; Mg; Zn2+; Cl-; Mn2+; fe3; D-Glucose; NH3; Na+; Phosphate; Ca2+; K+; O2; H+; H2O; Cu2+; Sulfate.
Boundary reactions, cytosol, leaves the system: glycogen(n-1); S-Adenosyl-4-methylthio-2-oxobutanoate; Biomass.